MetaCyc:sucrose biosynthesis I (from photosynthesis) in an organism or community that the file does not name
Subsystem of Model Exported from COBRA Toolbox (emilpaulitz/PCM), a genome-scale metabolic model of an organism or community that the file does not name. It holds 7 reactions and 15 genes.

- H2O, water + Fructose 1,6-bisphosphate -> Orthophosphate + 2 H+, proton + D-Fructose 6-phosphate in the chloroplast. D-Fructose-1,6-bisphosphate 1-phosphohydrolase (EC 3.1.3.11), encoded by AXG93_2015s1180.
- Nicotinamide adenine dinucleotide + Orthophosphate + Glyceraldehyde 3-phosphate <-> Nicotinamide adenine dinucleotide - reduced + H+, proton + 3-Phospho-D-glyceroyl phosphate in the chloroplast. D-glyceraldehyde-3-phosphate:NAD+ oxidoreductase (phosphorylating) (EC 1.2.1.12, 1.2.1.59), encoded by AXG93_4666s1030.
- Fructose 1,6-bisphosphate <-> 4 H+, proton + Dihydroxyacetone phosphate + Glyceraldehyde 3-phosphate in the chloroplast. D-fructose-1,6-bisphosphate D-glyceraldehyde-3-phosphate-lyase (glycerone-phosphate-forming) (EC 4.1.2.13), encoded by AXG93_4542s1060 or lcl_LVLJ01002146.1_prot_OAE26585.1_14568.
- Adenosine 5-triphosphate + 3-Phosphoglycerate <-> Adenosine 5-diphosphate + 3-Phospho-D-glyceroyl phosphate in the chloroplast. ATP:3-phospho-D-glycerate 1-phosphotransferase (EC 2.7.2.3), encoded by AXG93_1543s1030.
- alpha-D-Glucose 6-phosphate <-> D-Fructose 6-phosphate in the chloroplast. alpha-D-Glucose 6-phosphate ketol-isomerase (EC 5.3.1.9), encoded by AXG93_1487s1300.
- UDP-Glucose + D-Fructose 6-phosphate -> Uridine diphosphate + H+, proton + Sucrose 6'-phosphate in the chloroplast. UDP-glucose:D-fructose-6-phosphate 2-alpha-D-glucosyltransferase (EC 2.4.1.14), encoded by Potri.018G124700 or Potri.018G025100 or Potri.006G064300 or Potri.017G057800 or Potri.013G095500 or Potri.001G317600. Evidence and GPR from Uniprot or BRENDA
- H2O, water + Sucrose 6'-phosphate -> Orthophosphate + 2 H+, proton + Sucrose in the chloroplast. sucrose-6F-phosphate phosphohydrolase (EC 3.1.3.24), encoded by Potri.006G199800 or Potri.008G013300 or Potri.016G066100. Evidence and GPR from Uniprot or BRENDA

Genes: AXG93_2015s1180, AXG93_4666s1030, AXG93_4542s1060, lcl_LVLJ01002146.1_prot_OAE26585.1_14568, AXG93_1543s1030, AXG93_1487s1300, Potri.006G199800, Potri.008G013300, Potri.016G066100, Potri.018G124700, Potri.018G025100, Potri.006G064300, Potri.017G057800, Potri.013G095500, Potri.001G317600